Klebsiella_variicola_Metacyc (JunGeng/Microbiota-D3), a genome-scale metabolic model of Klebsiella variicola: subsystems with one or two reactions (part 2 of 7)

1. gamma-glutamylcysteine synthetase;glutamatemdashcysteine ligase;glutamate-cysteine ligase;glutamate--cysteine ligase, EC 6.3.2.2
   ATP + L-cysteine + L-glutamate => ADP + gamma-L-glutamyl-L-cysteine + H+ + phosphate  (system)
   Genes: WP_038421683.1
Subsystem: homoglutathione biosynthesis

1. gamma-glutamylcysteine synthetase;glutamatemdashcysteine ligase;glutamate-cysteine ligase;glutamate--cysteine ligase, EC 6.3.2.2
   ATP + L-cysteine + L-glutamate => ADP + gamma-L-glutamyl-L-cysteine + H+ + phosphate  (system)
   Genes: WP_038421683.1
2. glutathione synthetase, EC 6.3.2.3
   ATP + glycine + gamma-L-glutamyl-L-cysteine => ADP + glutathione + H+ + phosphate  (system)
   Genes: WP_008806462.1
Subsystem: glutathione biosynthesis

1. glutathione reductase, EC 1.8.1.7
   NADPH + glutathione disulfide + H+ => 2 glutathione + NADP+  (system)
   Genes: WP_012967102.1
2. glutathione peroxidase, EC 1.11.1.9
   2 glutathione + hydrogen peroxide => glutathione disulfide + 2 H2O  (system)
   Genes: WP_008804442.1
Subsystem: glutathione-peroxide redox reactions

1. glutamine synthetase;L-glutamine synthetase;cytosolic glutamine synthetase, EC 6.3.1.2
   ammonium + ATP + L-glutamate => ADP + L-glutamine + H+ + phosphate  (system)
   Genes: WP_004203622.1
Subsystem: ammonia assimilation cycle I

1. glutamine synthetase;L-glutamine synthetase;cytosolic glutamine synthetase, EC 6.3.1.2
   ammonium + ATP + L-glutamate => ADP + L-glutamine + H+ + phosphate  (system)
   Genes: WP_004203622.1
Subsystem: ammonia assimilation cycle II

1. glutamine synthetase;L-glutamine synthetase;cytosolic glutamine synthetase, EC 6.3.1.2
   ammonium + ATP + L-glutamate => ADP + L-glutamine + H+ + phosphate  (system)
   Genes: WP_004203622.1
Subsystem: L-glutamine biosynthesis I

1. glutamine synthetase;L-glutamine synthetase;cytosolic glutamine synthetase, EC 6.3.1.2
   ammonium + ATP + L-glutamate => ADP + L-glutamine + H+ + phosphate  (system)
   Genes: WP_004203622.1
Subsystem: nitrate reduction II (assimilatory)

1. glutaminase;glutaminase B, EC 3.5.1.38, 3.5.1.2
   L-glutamine + H2O => ammonium + L-glutamate  (system)
   Genes: WP_008804949.1 or WP_008805652.1
Subsystem: L-glutamine degradation I

1. glutamate dehydrogenase (NAD-dependent);NAD-dependent glutamate dehydrogenase, EC 1.4.1.2
   L-glutamate + NAD+ + H2O => 2-oxoglutarate + ammonium + NADH + H+  (system)
   Genes: WP_008805096.1
2. 4-aminobutyrate transaminase;gamma-aminobutyrate transaminase;4-aminobutyrate aminotransferase, EC 2.6.1.19
   2-oxoglutarate + 4-aminobutanoate <=> L-glutamate + succinate semialdehyde  (system)
   Genes: WP_016161915.1 or WP_040973064.1
Subsystem: 4-aminobutanoate degradation V

1. glutamate dehydrogenase (NAD-dependent);NAD-dependent glutamate dehydrogenase, EC 1.4.1.2
   L-glutamate + NAD+ + H2O => 2-oxoglutarate + ammonium + NADH + H+  (system)
   Genes: WP_008805096.1
Subsystem: ethylene biosynthesis IV (engineered)

1. glutamate dehydrogenase (NAD-dependent);NAD-dependent glutamate dehydrogenase, EC 1.4.1.2
   L-glutamate + NAD+ + H2O => 2-oxoglutarate + ammonium + NADH + H+  (system)
   Genes: WP_008805096.1
Subsystem: L-glutamate degradation I

1. 3-mercaptopropionate dioxygenase
   3-sulfanylpropanoate + oxygen => 3-sulfinopropionate + H+  (system)
   Genes: WP_012541416.1
   Evidence: PMID 23354747
Subsystem: 3,3'-disulfanediyldipropannoate degradation

1. 3-mercaptopropionate dioxygenase
   3-sulfanylpropanoate + oxygen => 3-sulfinopropionate + H+  (system)
   Genes: WP_012541416.1
   Evidence: PMID 23354747
Subsystem: 3,3'-thiodipropanoate degradation

1. D-glucuronate isomerase, EC 5.3.1.12
   aldehydo-D-glucuronate <=> (2S,3S,4S)-2,3,4,6-tetrahydroxy-5-oxohexanoate  (system)
   Genes: WP_022066321.1
Subsystem: beta-D-glucuronide and D-glucuronate degradation

1. glucosamine 6-phosphate isomerase;glucosamine-6-phosphate deaminase, EC 3.5.99.6
   alpha-D-glucosamine 6-phosphate + H2O <=> ammonium + beta-D-fructofuranose 6-phosphate  (system)
   Genes: WP_040973922.1
Subsystem: chitin degradation I (archaea)

1. glucosamine 6-phosphate isomerase;glucosamine-6-phosphate deaminase, EC 3.5.99.6
   alpha-D-glucosamine 6-phosphate + H2O <=> ammonium + beta-D-fructofuranose 6-phosphate  (system)
   Genes: WP_040973922.1
2. N-acetylglucosamine-6-phosphate deacetylase, EC 3.5.1.25
   N-Acetyl-D-glucosamine 6-phosphate + H2O => acetate + D-Glucosamine phosphate  (system)
   Genes: WP_012542447.1
Subsystem: N-acetylglucosamine degradation I

1. gluconolactonase, EC 3.1.1.17
   D-glucono-1,5-lactone + H2O => D-gluconate + H+  (system)
   Genes: WP_040969240.1
2. D-gluconate kinase;gluconokinase, EC 2.7.1.12
   ATP + D-gluconate => ADP + D-gluconate 6-phosphate + H+  (system)
   Genes: WP_012540395.1 or WP_016160279.1
Subsystem: sorbitol biosynthesis II

1. D-gluconate kinase;gluconokinase, EC 2.7.1.12
   ATP + D-gluconate => ADP + D-gluconate 6-phosphate + H+  (system)
   Genes: WP_012540395.1 or WP_016160279.1
Subsystem: D-gluconate degradation

1. D-gluconate kinase;gluconokinase, EC 2.7.1.12
   ATP + D-gluconate => ADP + D-gluconate 6-phosphate + H+  (system)
   Genes: WP_012540395.1 or WP_016160279.1
2. 5-keto-D-gluconate 5-reductase, EC 1.1.1.69
   D-gluconate + NAD(P)+ <=> 5-dehydro-D-gluconate + NADH-P-OR-NOP + H+  (system)
   Genes: WP_008807482.1
Subsystem: L-idonate degradation

1. glucokinase;alpha-D-glucopyranose 6-kinase;ATP:D-glucose 6-phosphotransferase;hexokinase, EC 2.7.1.1, 2.7.1.2
   ATP + D-Glucose => ADP + D-glucose-6-phosphate + H+  (system)
   Genes: WP_012540954.1 or WP_022064638.1 or WP_032691385.1 or WP_040973920.1
2. trehalase, EC 3.2.1.28
   alpha,alpha-trehalose + H2O => alpha-D-glucopyranose + beta-D-glucopyranose  (system)
   Genes: WP_008806929.1 or WP_023340388.1
Subsystem: trehalose degradation II (cytosolic)

1. glucokinase;alpha-D-glucopyranose 6-kinase;ATP:D-glucose 6-phosphotransferase;hexokinase, EC 2.7.1.1, 2.7.1.2
   ATP + D-Glucose => ADP + D-glucose-6-phosphate + H+  (system)
   Genes: WP_012540954.1 or WP_022064638.1 or WP_032691385.1 or WP_040973920.1
Subsystem: trehalose degradation IV

1. trehalose-6-phosphate hydrolase, EC 3.2.1.93
   alpha,alpha-trehalose 6-phosphate + H2O => D-glucose-6-phosphate + D-Glucose  (system)
   Genes: WP_040972604.1
2. glucokinase;alpha-D-glucopyranose 6-kinase;ATP:D-glucose 6-phosphotransferase;hexokinase, EC 2.7.1.1, 2.7.1.2
   ATP + D-Glucose => ADP + D-glucose-6-phosphate + H+  (system)
   Genes: WP_012540954.1 or WP_022064638.1 or WP_032691385.1 or WP_040973920.1
Subsystem: trehalose degradation I (low osmolarity)

1. glucokinase;alpha-D-glucopyranose 6-kinase;ATP:D-glucose 6-phosphotransferase;hexokinase, EC 2.7.1.1, 2.7.1.2
   ATP + D-Glucose => ADP + D-glucose-6-phosphate + H+  (system)
   Genes: WP_012540954.1 or WP_022064638.1 or WP_032691385.1 or WP_040973920.1
2. phosphoglucomutase;alpha-phosphoglucomutase, EC 5.4.2.2
   alpha-D-glucopyranose 1-phosphate <=> D-glucose-6-phosphate  (system)
   Genes: WP_002894773.1
Subsystem: trehalose degradation V

1. glucokinase;alpha-D-glucopyranose 6-kinase;ATP:D-glucose 6-phosphotransferase;hexokinase, EC 2.7.1.1, 2.7.1.2
   ATP + D-Glucose => ADP + D-glucose-6-phosphate + H+  (system)
   Genes: WP_012540954.1 or WP_022064638.1 or WP_032691385.1 or WP_040973920.1
2. phosphoglucomutase;alpha-phosphoglucomutase, EC 5.4.2.2
   alpha-D-glucopyranose 1-phosphate <=> D-glucose-6-phosphate  (system)
   Genes: WP_002894773.1
Subsystem: GDP-glucose biosynthesis

1. Delta3-cis-Delta2-trans-enoyl-CoA isomerase;Delta3,Delta2-enoyl-CoA isomerase, EC 5.3.3.8
   (2E,5Z)-tetradecenoyl-CoA <=> (3E,5Z)-tetradeca-3,5-dienoyl-CoA  (system)
   Genes: WP_040970808.1
2. acyl-CoA thioesterase
   (3E,5Z)-tetradeca-3,5-dienoyl-CoA + H2O => CoA + (3E,5Z)-tetradecadienoate + H+  (system)
   Genes: WP_008805405.1
Subsystem: oleate beta-oxidation (thioesterase-dependent, yeast)

1. D-glucarate dehydratase, EC 4.2.1.40
   D-glucarate => 5-dehydro-4-deoxy-D-glucarate + H2O  (system)
   Genes: WP_008806250.1 or WP_040968834.1
Subsystem: D-glucarate degradation II

1. UTP-glucose-1-phosphate uridylyltransferase;UTP--glucose-1-phosphate uridylyltransferase;UDP-glucose pyrophosphorylase;UTPmdashglucose-1-phosphate uridylyltransferase;UTP:glucose-1-phosphate uridylyltransferase;UDP-galactose/glucose pyrophosphorylase;UDP-D-glucose pyrophosphorylase, EC 2.7.7.64, 2.7.7.9
   alpha-D-glucopyranose 1-phosphate + H+ + UTP <=> UDP-alpha-D-glucose + diphosphate  (system)
   Genes: WP_004201541.1 or WP_008804409.1
   Evidence: PMID 16829585
2. phosphoglucomutase;alpha-phosphoglucomutase, EC 5.4.2.2
   alpha-D-glucopyranose 1-phosphate <=> D-glucose-6-phosphate  (system)
   Genes: WP_002894773.1
Subsystem: UDP-alpha-D-glucose biosynthesis I

1. ADP-glucose pyrophosphorylase;glucose 1-phosphate adenylyltransferase;glucose-1-phosphate adenylyltransferase, EC 2.7.7.27
   ATP + alpha-D-glucopyranose 1-phosphate + H+ => ADP-alpha-D-glucose + diphosphate  (system)
   Genes: WP_008806989.1
2. phosphoglucomutase;alpha-phosphoglucomutase, EC 5.4.2.2
   alpha-D-glucopyranose 1-phosphate <=> D-glucose-6-phosphate  (system)
   Genes: WP_002894773.1
Subsystem: glycogen biosynthesis I (from ADP-D-Glucose)

1. glucose-6-phosphate dehydrogenase;glucose-6-phosphate 1-dehydrogenase;NADP+-dependent glucose-6-phosphate dehydrogenase, EC 1.1.1.49
   D-glucose-6-phosphate + NADP+ => 6-phospho D-glucono-1,5-lactone + NADPH + H+  (system)
   Genes: WP_008804260.1
2. 6-phosphogluconolactonase, EC 3.1.1.31
   6-phospho D-glucono-1,5-lactone + H2O => D-gluconate 6-phosphate + H+  (system)
   Genes: WP_016160516.1
Subsystem: superpathway of glycolysis and the Entner-Doudoroff pathway

1. glucose-6-phosphate dehydrogenase;glucose-6-phosphate 1-dehydrogenase;NADP+-dependent glucose-6-phosphate dehydrogenase, EC 1.1.1.49
   D-glucose-6-phosphate + NADP+ => 6-phospho D-glucono-1,5-lactone + NADPH + H+  (system)
   Genes: WP_008804260.1
2. NAD kinase;NAD(+) kinase, EC 2.7.1.23
   ATP + NAD+ => ADP + NADP+ + H+  (system)
   Genes: WP_002914158.1
Subsystem: NAD/NADP-NADH/NADPH cytosolic interconversion (yeast)

1. undecaprenyl-phosphate N-acetylglucosaminyl 1-phosphate transferase;UDP-N-acetylglucosaminemdashundecaprenyl-phosphate N-acetylglucosaminephosphotransferase, EC 2.7.8.33
   di-trans,octa-cis-undecaprenyl phosphate + UDP-N-acetyl-alpha-D-glucosamine => N-acetyl-alpha-D-glucosaminyldiphospho-ditrans,octacis-undecaprenol + UMP  (system)
   Genes: WP_004886849.1
2. UDP-N-acetylglucosamine 2-epimerase;UDP-N-acetyl glucosamine 2-epimerase, EC 5.1.3.14
   UDP-N-acetyl-alpha-D-glucosamine <=> UDP-N-acetyl-alpha-D-mannosamine  (system)
   Genes: WP_008807966.1
Subsystem: poly(3-O-beta-D-glucopyranosyl-N-acetylgalactosamine 1-phosphate) wall teichoic acid biosynthesis

1. undecaprenyl-phosphate N-acetylglucosaminyl 1-phosphate transferase;UDP-N-acetylglucosaminemdashundecaprenyl-phosphate N-acetylglucosaminephosphotransferase, EC 2.7.8.33
   di-trans,octa-cis-undecaprenyl phosphate + UDP-N-acetyl-alpha-D-glucosamine => N-acetyl-alpha-D-glucosaminyldiphospho-ditrans,octacis-undecaprenol + UMP  (system)
   Genes: WP_004886849.1
2. UDP-N-acetylglucosamine 2-epimerase;UDP-N-acetyl glucosamine 2-epimerase, EC 5.1.3.14
   UDP-N-acetyl-alpha-D-glucosamine <=> UDP-N-acetyl-alpha-D-mannosamine  (system)
   Genes: WP_008807966.1
Subsystem: poly(ribitol phosphate) wall teichoic acid biosynthesis II (S. aureus)

1. undecaprenyl-phosphate N-acetylglucosaminyl 1-phosphate transferase;UDP-N-acetylglucosaminemdashundecaprenyl-phosphate N-acetylglucosaminephosphotransferase, EC 2.7.8.33
   di-trans,octa-cis-undecaprenyl phosphate + UDP-N-acetyl-alpha-D-glucosamine => N-acetyl-alpha-D-glucosaminyldiphospho-ditrans,octacis-undecaprenol + UMP  (system)
   Genes: WP_004886849.1
2. UDP-N-acetylglucosamine 2-epimerase;UDP-N-acetyl glucosamine 2-epimerase, EC 5.1.3.14
   UDP-N-acetyl-alpha-D-glucosamine <=> UDP-N-acetyl-alpha-D-mannosamine  (system)
   Genes: WP_008807966.1
Subsystem: poly(glycerol phosphate) wall teichoic acid biosynthesis

1. undecaprenyl-phosphate N-acetylglucosaminyl 1-phosphate transferase;UDP-N-acetylglucosaminemdashundecaprenyl-phosphate N-acetylglucosaminephosphotransferase, EC 2.7.8.33
   di-trans,octa-cis-undecaprenyl phosphate + UDP-N-acetyl-alpha-D-glucosamine => N-acetyl-alpha-D-glucosaminyldiphospho-ditrans,octacis-undecaprenol + UMP  (system)
   Genes: WP_004886849.1
Subsystem: beta-D-galactosaminyl-(1rarr3)-N-acetyl-alpha-D-galactosamine biosynthesis

1. undecaprenyl-phosphate N-acetylglucosaminyl 1-phosphate transferase;UDP-N-acetylglucosaminemdashundecaprenyl-phosphate N-acetylglucosaminephosphotransferase, EC 2.7.8.33
   di-trans,octa-cis-undecaprenyl phosphate + UDP-N-acetyl-alpha-D-glucosamine => N-acetyl-alpha-D-glucosaminyldiphospho-ditrans,octacis-undecaprenol + UMP  (system)
   Genes: WP_004886849.1
Subsystem: Escherichia coli serotype O86 O-antigen biosynthesis

1. glycerate 2-kinase, EC 2.7.1.165
   ATP + (R)-glycerate => 2-phospho-D-glycerate + ADP + H+  (system)
   Genes: WP_008806249.1 or WP_022065857.1 or WP_023323313.1
Subsystem: glycolate and glyoxylate degradation I

1. glycerate 2-kinase, EC 2.7.1.165
   ATP + (R)-glycerate => 2-phospho-D-glycerate + ADP + H+  (system)
   Genes: WP_008806249.1 or WP_022065857.1 or WP_023323313.1
Subsystem: 2-O-alpha-mannosyl-D-glycerate degradation

1. D-ribose pyranase, EC 5.4.99.62
   beta-D-ribopyranose <=> beta-D-ribofuranose  (system)
   Genes: WP_002882527.1
2. ribokinase, EC 2.7.1.15
   ATP + D-Ribose => ADP + ribose-5-phosphate + H+  (system)
   Genes: WP_032691474.1 or WP_040968509.1 or WP_040970674.1
Subsystem: ribose phosphorylation

1. GDP-D-mannose 4,6-dehydratase;GDP-mannose 4,6-dehydratase;GDP-alpha-D-mannose 4,6-dehydratase;GDP-D-mannose dehydratase, EC 4.2.1.47
   GDP-alpha-D-mannose => GDP-4-dehydro-alpha-D-rhamnose + H2O  (system)
   Genes: WP_040968722.1
Subsystem: GDP-L-fucose biosynthesis I (from GDP-D-mannose)

1. GDP-D-mannose 4,6-dehydratase;GDP-mannose 4,6-dehydratase;GDP-alpha-D-mannose 4,6-dehydratase;GDP-D-mannose dehydratase, EC 4.2.1.47
   GDP-alpha-D-mannose => GDP-4-dehydro-alpha-D-rhamnose + H2O  (system)
   Genes: WP_040968722.1
Subsystem: GDP-D-perosamine biosynthesis

1. GDP-D-mannose 4,6-dehydratase;GDP-mannose 4,6-dehydratase;GDP-alpha-D-mannose 4,6-dehydratase;GDP-D-mannose dehydratase, EC 4.2.1.47
   GDP-alpha-D-mannose => GDP-4-dehydro-alpha-D-rhamnose + H2O  (system)
   Genes: WP_040968722.1
Subsystem: GDP-mycosamine biosynthesis

1. GDP-D-mannose 4,6-dehydratase;GDP-mannose 4,6-dehydratase;GDP-alpha-D-mannose 4,6-dehydratase;GDP-D-mannose dehydratase, EC 4.2.1.47
   GDP-alpha-D-mannose => GDP-4-dehydro-alpha-D-rhamnose + H2O  (system)
   Genes: WP_040968722.1
Subsystem: GDP-L-colitose biosynthesis

1. GDP-D-mannose 4,6-dehydratase;GDP-mannose 4,6-dehydratase;GDP-alpha-D-mannose 4,6-dehydratase;GDP-D-mannose dehydratase, EC 4.2.1.47
   GDP-alpha-D-mannose => GDP-4-dehydro-alpha-D-rhamnose + H2O  (system)
   Genes: WP_040968722.1
Subsystem: GDP-D-rhamnose biosynthesis

1. GDP-D-mannose 4,6-dehydratase;GDP-mannose 4,6-dehydratase;GDP-alpha-D-mannose 4,6-dehydratase;GDP-D-mannose dehydratase, EC 4.2.1.47
   GDP-alpha-D-mannose => GDP-4-dehydro-alpha-D-rhamnose + H2O  (system)
   Genes: WP_040968722.1
Subsystem: GDP-6-deoxy-D-talose biosynthesis

1. L-galactonate 5-dehydrogenase;L-galactonate oxidoreductase, EC 1.1.1.414
   aldehydo-L-galactonate + NAD+ <=> D-tagaturonate + NADH + H+  (system)
   Genes: WP_032731589.1
Subsystem: L-galactonate degradation

1. methenyl tetrahydrofolate cyclohydrolase;methenyltetrahydrofolate cyclohydrolase;5,10-methenyltetrahydrofolate 5-hydrolase (decyclizing);5,10-methenyl-tetrahydropteroyl-[gamma-Glu] 5-hydrolase (decyclizing), EC 3.5.4.9
   5-10-METHENYL-THF-GLU-N + H2O <=> FORMYL-THF-GLU-N + H+  (system)
   Genes: WP_004143017.1
2. phosphoribosylglycinamide formyltransferase, EC 2.1.2.2
   N1-(5-phospho-beta-D-ribosyl)glycinamide + FORMYL-THF-GLU-N <=> N2-formyl-N1-(5-phospho-beta-D-ribosyl)glycinamide + H+ + H4PteGlun  (system)
   Genes: WP_012540904.1
Subsystem: tetrahydrofolate salvage from 5,10-methenyltetrahydrofolate

1. carbonic anhydrase;carbonate dehydratase;beta-carbonic anhydrase, EC 4.2.1.1
   hydrogencarbonate + H+ <=> CO2 + H2O  (system)
   Genes: WP_008804599.1
   Evidence: PMID 2433278
Subsystem: cyanate degradation

1. carbonic anhydrase;carbonate dehydratase;beta-carbonic anhydrase, EC 4.2.1.1
   hydrogencarbonate + H+ <=> CO2 + H2O  (system)
   Genes: WP_008804599.1
   Evidence: PMID 2433278
2. phosphoenolpyruvate carboxylase, EC 4.1.1.31
   hydrogencarbonate + phosphoenolpyruvate => oxaloacetate + phosphate  (system)
   Genes: WP_008807858.1
Subsystem: CO2 fixation into oxaloacetate (anaplerotic)

1. lysine decarboxylase;L-lysine decarboxylase, EC 4.1.1.18
   L-lysine + H+ => cadaverine + CO2  (system)
   Genes: WP_022064710.1 or WP_032691340.1
2. aminopropylcadaverine synthase
   cadaverine + S-adenosyl 3-(methylsulfanyl)propylamine => S-methyl-5'-thioadenosine + aminopropylcadaverine + H+  (system)
   Genes: WP_008807405.1
Subsystem: aminopropylcadaverine biosynthesis

1. D-galacturonate isomerase, EC 5.3.1.12
   aldehydo-D-galacturonate <=> D-tagaturonate  (system)
   Genes: WP_022066321.1
Subsystem: pectin degradation II

1. galactokinase, EC 2.7.1.6
   alpha-D-galactopyranose + ATP <=> ADP + alpha-D-galactose 1-phosphate + H+  (system)
   Genes: WP_012968679.1
2. UDP-glucose 4-epimerase;UDP-galactose 4-epimerase;UDP-D-glucose/UDP-D-galactose 4-epimerase;UDP-glucose-4-epimerase, EC 5.1.3.2
   UDP-alpha-D-glucose <=> UDP-alpha-D-galactose  (system)
   Genes: WP_012542419.1
Subsystem: D-galactose detoxification

1. galactitol 2-dehydrogenase, EC 1.1.1.16
   galactitol + NAD+ => NADH + H+ + keto-D-tagatose  (system)
   Genes: WP_040975802.1
2. tagatose kinase, EC 2.7.1.101
   ATP + keto-D-tagatose => ADP + keto-D-tagatose 6-phosphate + H+  (system)
   Genes: WP_012967182.1
Subsystem: D-altritol and galactitol degradation

1. galactarate dehydratase;D-galactarate dehydratase, EC 4.2.1.42
   D-galactarate => 5-dehydro-4-deoxy-D-glucarate + H2O  (system)
   Genes: WP_032731299.1
Subsystem: D-galactarate degradation II

1. 4-aminobutyrate transaminase;gamma-aminobutyrate transaminase;4-aminobutyrate aminotransferase, EC 2.6.1.19
   2-oxoglutarate + 4-aminobutanoate <=> L-glutamate + succinate semialdehyde  (system)
   Genes: WP_016161915.1 or WP_040973064.1
2. NADP+-dependent succinate-semialdehyde dehydrogenase;succinate semialdehyde dehydrogenase;succinate-semialdehyde dehydrogenase (NADP+), EC 1.2.1.79
   NADP+ + succinate semialdehyde + H2O => NADPH + 2 H+ + succinate  (system)
   Genes: WP_022065064.1 or WP_022065456.1 or WP_040972731.1
Subsystem: 4-aminobutanoate degradation II

1. 4-aminobutyrate transaminase;gamma-aminobutyrate transaminase;4-aminobutyrate aminotransferase, EC 2.6.1.19
   2-oxoglutarate + 4-aminobutanoate <=> L-glutamate + succinate semialdehyde  (system)
   Genes: WP_016161915.1 or WP_040973064.1
2. succinate semialdehyde dehydrogenase, NAD+-dependent;succinate-semialdehyde dehydrogenase (NAD+), EC 1.2.1.24
   NAD+ + succinate semialdehyde + H2O => NADH + 2 H+ + succinate  (system)
   Genes: WP_008804897.1 or WP_023297590.1 or WP_040975216.1
Subsystem: GABA shunt

1. 4-aminobutyrate transaminase;gamma-aminobutyrate transaminase;4-aminobutyrate aminotransferase, EC 2.6.1.19
   2-oxoglutarate + 4-aminobutanoate <=> L-glutamate + succinate semialdehyde  (system)
   Genes: WP_016161915.1 or WP_040973064.1
Subsystem: 4-aminobutanoate degradation III

1. 4-aminobutyrate transaminase;gamma-aminobutyrate transaminase;4-aminobutyrate aminotransferase, EC 2.6.1.19
   2-oxoglutarate + 4-aminobutanoate <=> L-glutamate + succinate semialdehyde  (system)
   Genes: WP_016161915.1 or WP_040973064.1
2. succinate semialdehyde dehydrogenase, NAD+-dependent;succinate-semialdehyde dehydrogenase (NAD+), EC 1.2.1.24
   NAD+ + succinate semialdehyde + H2O => NADH + 2 H+ + succinate  (system)
   Genes: WP_008804897.1 or WP_023297590.1 or WP_040975216.1
Subsystem: 4-aminobutanoate degradation I

1. 2-iminopropanoate deaminase, EC 3.5.99.10
   2-iminopropanoate + H2O => ammonium + pyruvate  (system)
   Genes: WP_002886926.1
Subsystem: felinine and 3-methyl-3-sulfanylbutan-1-ol biosynthesis

1. 2-iminopropanoate deaminase, EC 3.5.99.10
   2-iminopropanoate + H2O => ammonium + pyruvate  (system)
   Genes: WP_002886926.1
Subsystem: D-serine degradation

1. 2-iminopropanoate deaminase, EC 3.5.99.10
   2-iminopropanoate + H2O => ammonium + pyruvate  (system)
   Genes: WP_002886926.1
Subsystem: L-tryptophan degradation II (via pyruvate)

1. 2-iminopropanoate deaminase, EC 3.5.99.10
   2-iminopropanoate + H2O => ammonium + pyruvate  (system)
   Genes: WP_002886926.1
Subsystem: L-cysteine degradation II

1. 2-iminopropanoate deaminase, EC 3.5.99.10
   2-iminopropanoate + H2O => ammonium + pyruvate  (system)
   Genes: WP_002886926.1
Subsystem: L-serine degradation

1. 2-iminobutanoate deaminase, EC 3.5.99.10
   2-iminobutanoate + H+ + H2O => 2-oxobutanoate + ammonium  (system)
   Genes: WP_002886926.1
2. cystathionine beta-synthase, EC 4.2.1.22
   L-homocysteine + L-serine <=> L-cystathionine + H2O  (system)
   Genes: WP_032731560.1
Subsystem: L-cysteine biosynthesis III (from L-homocysteine)

1. 2-iminobutanoate deaminase, EC 3.5.99.10
   2-iminobutanoate + H+ + H2O => 2-oxobutanoate + ammonium  (system)
   Genes: WP_002886926.1
Subsystem: L-methionine degradation II

1. 2-iminobutanoate deaminase, EC 3.5.99.10
   2-iminobutanoate + H+ + H2O => 2-oxobutanoate + ammonium  (system)
   Genes: WP_002886926.1
Subsystem: hypoglycin biosynthesis

1. fructokinase;ATP:D-fructose 6-phosphotransferase;manno(fructo)kinase, EC 2.7.1.4
   ATP + beta-D-fructofuranose => ADP + beta-D-fructofuranose 6-phosphate + H+  (system)
   Genes: WP_012540756.1 or WP_032753741.1 or WP_038422210.1
Subsystem: sucrose degradation VII (sucrose 3-dehydrogenase)

1. fructokinase;ATP:D-fructose 6-phosphotransferase;manno(fructo)kinase, EC 2.7.1.4
   ATP + beta-D-fructofuranose => ADP + beta-D-fructofuranose 6-phosphate + H+  (system)
   Genes: WP_012540756.1 or WP_032753741.1 or WP_038422210.1
Subsystem: D-sorbitol degradation I

1. farnesyl diphosphate synthase;omega,E,E-farnesyl diphosphate synthase;farnesyl pyrophosphate synthase, EC 2.5.1.10
   isopentenyl diphosphate + geranyl diphosphate => (2E,6E)-farnesyl diphosphate + diphosphate  (system)
   Genes: WP_040973555.1
Subsystem: methyl phomopsenoate biosynthesis

1. 1-oleoylglycerol lipase, EC 3.1.1.23
   1-oleoyl-sn-glycerol + H2O => glycerol + oleate + H+  (system)
   Genes: WP_032740263.1
   Evidence: PMID 20554061
Subsystem: monoacylglycerol metabolism (yeast)

1. riboflavin kinase, EC 2.7.1.26
   ATP + riboflavin => ADP + FMN + H+  (system)
   Genes: WP_040972852.1
2. FMN reductase [NAD(P)H], EC 1.5.1.39
   FMN + NADH-P-OR-NOP + 2 H+ => FMNH2 + NAD(P)+  (system)
   Genes: WP_008807928.1
Subsystem: 5,6-dimethylbenzimidazole biosynthesis I (aerobic)

1. FMN reductase [NAD(P)H], EC 1.5.1.39
   FMN + NADH-P-OR-NOP + 2 H+ => FMNH2 + NAD(P)+  (system)
   Genes: WP_008807928.1
2. FMN reductase (NADPH), EC 1.5.1.38
   FMN + NADPH + 2 H+ => FMNH2 + NADP+  (system)
   Genes: WP_008805880.1
Subsystem: bacterial bioluminescence

1. D-sedoheptulose 7-phosphate isomerase, EC 5.3.1.28
   Sedoheptulose7-phosphate => D-glycero-D-manno-heptose 7-phosphate  (system)
   Genes: WP_002918211.1 or WP_008805261.1
Subsystem: GDP-D-glycero-alpha-D-manno-heptose biosynthesis

1. methylglyoxal reductase
   methylglyoxal + NADPH + H+ => acetol + NADP+  (system)
   Genes: WP_008806500.1 or WP_008806502.1 or WP_023339613.1 or WP_032730868.1 or WP_032739614.1
2. L-1,2-propanediol dehydrogenase;L-1,2-propanediol reductase
   NAD+ + (S)-propane-1,2-diol <=> acetol + NADH + H+  (system)
   Genes: WP_023339772.1 or WP_032754772.1 or WP_040970707.1
Subsystem: methylglyoxal degradation III

1. riboflavin kinase, EC 2.7.1.26
   ATP + riboflavin => ADP + FMN + H+  (system)
   Genes: WP_040972852.1
2. FAD synthetase;FMN adenylyltransferase, EC 2.7.7.2
   ATP + FMN + H+ => FAD + diphosphate  (system)
   Genes: WP_040972852.1
Subsystem: flavin biosynthesis IV (mammalian)

1. xanthosine nucleosidase, EC 3.2.2.1
   H2O + xanthosine => D-Ribose + xanthine  (system)
   Genes: WP_025711711.1
2. guanosine-5'-phosphate phosphohydrolase;GMP 5'-nucleotidase;5'-GMP-nucleotidase, EC 3.1.3.5
   GMP + H2O => guanosine + phosphate  (system)
   Genes: WP_004181456.1
Subsystem: guanosine nucleotides degradation I

1. cytidine nucleosidase, EC 3.2.2.3
   cytidine + H2O => cytosine + D-Ribose  (system)
   Genes: WP_016161173.1 or WP_025711711.1
2. cytosine deaminase, EC 3.5.4.1
   cytosine + H+ + H2O => ammonium + uracil  (system)
   Genes: WP_012540421.1 or WP_040973866.1
Subsystem: pyrimidine ribonucleosides salvage III

1. L-tyrosine 3-monooxygenase
   FADH2 + oxygen + L-tyrosine => FAD + L-dopa + H+ + H2O  (system)
   Genes: WP_040972760.1
   Evidence: PMID 21512819
2. 4-coumarate 3-monooxygenase
   4-coumarate + FADH2 + oxygen => trans-caffeate + FAD + H+ + H2O  (system)
   Genes: WP_040972760.1
   Evidence: PMID 22475509
Subsystem: coumarins biosynthesis (engineered)

1. formate dehydrogenase, EC 1.17.99.7
   an oxidized electron carrier + formate + H+ => CO2 + A(H2)  (system)
   Genes: WP_022066114.1 or WP_040968550.1 or WP_077598880.1
2. methanol dehydrogenase;formaldehyde reductase, EC 1.1.1.244
   methanol + NAD+ <=> formaldehyde + NADH + H+  (system)
   Genes: WP_022065868.1 or WP_032731283.1
Subsystem: methanol oxidation to carbon dioxide

1. cysteine desulfurase;L-cysteine:[protein cysteine] sulfurtransferase
   L-cysteine + -Cys- => L-alanine + C15812  (system)
   Genes: WP_008803791.1 or WP_023322950.1
Subsystem: tRNA-uridine 2-thiolation (thermophilic bacteria)

1. cysteine desulfurase;L-cysteine:[protein cysteine] sulfurtransferase
   L-cysteine + -Cys- => L-alanine + C15812  (system)
   Genes: WP_008803791.1 or WP_023322950.1
Subsystem: tRNA-uridine 2-thiolation (mammalian mitochondria)

1. cysteine desulfurase;L-cysteine:[protein cysteine] sulfurtransferase
   L-cysteine + -Cys- => L-alanine + C15812  (system)
   Genes: WP_008803791.1 or WP_023322950.1
Subsystem: tRNA-uridine 2-thiolation (cytoplasmic)

1. cysteine desulfurase;L-cysteine:[protein cysteine] sulfurtransferase
   L-cysteine + -Cys- => L-alanine + C15812  (system)
   Genes: WP_008803791.1 or WP_023322950.1
Subsystem: L-alanine biosynthesis III

1. allose-6-phosphate isomerase
   aldehydo-D-allose 6-phosphate <=> D-allulose 6-phosphate  (system)
   Genes: WP_008806013.1
Subsystem: D-allose degradation

1. enoyl-CoA hydratase;(3S)-3-hydroxyacyl-CoA hydro-lyase;2-enoyl-CoA hydratase;Enoyl-CoA hydratase, mitochondrial, EC 4.2.1.17
   trans-2,3-dehydroacyl-CoA + H2O => (3S)-3-hydroxyacyl-CoA  (system)
   Genes: WP_022066019.1 or WP_040970808.1
2. 3-hydroxyacyl-CoA epimerase;3-hydroxybutyryl-CoA epimerase, EC 5.1.2.3
   D-3-HYDROXYACYL-COA <=> (3S)-3-hydroxyacyl-CoA  (system)
   Genes: WP_022066019.1 or WP_040970808.1
Subsystem: unsaturated, even numbered fatty acid beta-oxidation

1. enoyl-CoA hydratase;(3S)-3-hydroxyacyl-CoA hydro-lyase;2-enoyl-CoA hydratase;Enoyl-CoA hydratase, mitochondrial, EC 4.2.1.17
   trans-2,3-dehydroacyl-CoA + H2O => (3S)-3-hydroxyacyl-CoA  (system)
   Genes: WP_022066019.1 or WP_040970808.1
2. 3-hydroxyacyl-CoA dehydrogenase;(S)-3-hydroxyacyl-CoA:NAD+ oxidoreductase;Hydroxyacyl-coenzyme A dehydrogenase, mitochondrial;3S-hydroxyacyl-CoA dehydrogenase;3-hydroxyacyl-CoA dehydrogenase type-2, EC 1.1.1.35
   (3S)-3-hydroxyacyl-CoA + NAD+ => 3-KETOACYL-COA + NADH + H+  (system)
   Genes: WP_022066019.1 or WP_040970808.1
Subsystem: methyl ketone biosynthesis (engineered)

1. alpha-ketoglutarate-dependent taurine dioxygenase, EC 1.14.11.17
   2-oxoglutarate + oxygen + taurine => CO2 + 2-aminoacetaldehyde + H+ + sulfite + succinate  (system)
   Genes: WP_004144604.1
Subsystem: taurine degradation IV

1. dodecenoyl-CoA D-isomerase;enoyl-CoA isomerase;d3,d2-Enoyl-CoA Isomerase;Delta3-cis-Delta2-trans-enoyl-CoA isomerase;3,2-trans-enoyl-CoA isomerase;Delta3,Delta2-enoyl-CoA isomerase;enoyl-CoA (cis)-(trans) isomerase, EC 5.3.3.8
   CIS-DELTA3-ENOYL-COA <=> trans-2,3-dehydroacyl-CoA  (system)
   Genes: WP_022066019.1 or WP_040970808.1
Subsystem: fatty acid beta-oxidation III (unsaturated, odd number)

1. alkanesulfonate monooxygenase, EC 1.14.14.5
   Alkanesulfonates + FMNH2 + oxygen => Aldehydes + FMN + 2 H+ + sulfite + H2O  (system)
   Genes: WP_008804493.1 or WP_008805878.1
2. FMN reductase (NADPH), EC 1.5.1.38
   FMN + NADPH + 2 H+ => FMNH2 + NADP+  (system)
   Genes: WP_008805880.1
Subsystem: two-component alkanesulfonate monooxygenase

1. glucose-1-phosphate thymidylyltransferase;dTDP-glucose pyrophosphorylase, EC 2.7.7.24
   alpha-D-glucopyranose 1-phosphate + H+ + dTTP => dTDP-alpha-D-glucose + diphosphate  (system)
   Genes: WP_002883307.1
2. dTDP-glucose 4,6-dehydratase;dTDP-D-glucose 4,6-dehydratase;dTDP-glucose-4,6-dehydratase, EC 4.2.1.46
   dTDP-alpha-D-glucose => dTDP-4-dehydro-6-deoxy-alpha-D-glucopyranose + H2O  (system)
   Genes: WP_040970780.1
Subsystem: dTDP-L-daunosamine biosynthesis

1. glucose-1-phosphate thymidylyltransferase;dTDP-glucose pyrophosphorylase, EC 2.7.7.24
   alpha-D-glucopyranose 1-phosphate + H+ + dTTP => dTDP-alpha-D-glucose + diphosphate  (system)
   Genes: WP_002883307.1
2. dTDP-glucose 4,6-dehydratase;dTDP-D-glucose 4,6-dehydratase;dTDP-glucose-4,6-dehydratase, EC 4.2.1.46
   dTDP-alpha-D-glucose => dTDP-4-dehydro-6-deoxy-alpha-D-glucopyranose + H2O  (system)
   Genes: WP_040970780.1
Subsystem: dTDP-D-ravidosamine and dTDP-4-acetyl-D-ravidosamine biosynthesis

1. glucose-1-phosphate thymidylyltransferase;dTDP-glucose pyrophosphorylase, EC 2.7.7.24
   alpha-D-glucopyranose 1-phosphate + H+ + dTTP => dTDP-alpha-D-glucose + diphosphate  (system)
   Genes: WP_002883307.1
2. dTDP-glucose 4,6-dehydratase;dTDP-D-glucose 4,6-dehydratase;dTDP-glucose-4,6-dehydratase, EC 4.2.1.46
   dTDP-alpha-D-glucose => dTDP-4-dehydro-6-deoxy-alpha-D-glucopyranose + H2O  (system)
   Genes: WP_040970780.1
Subsystem: dTDP-beta-L-digitoxose biosynthesis

1. glucose-1-phosphate thymidylyltransferase;dTDP-glucose pyrophosphorylase, EC 2.7.7.24
   alpha-D-glucopyranose 1-phosphate + H+ + dTTP => dTDP-alpha-D-glucose + diphosphate  (system)
   Genes: WP_002883307.1
2. dTDP-glucose 4,6-dehydratase;dTDP-D-glucose 4,6-dehydratase;dTDP-glucose-4,6-dehydratase, EC 4.2.1.46
   dTDP-alpha-D-glucose => dTDP-4-dehydro-6-deoxy-alpha-D-glucopyranose + H2O  (system)
   Genes: WP_040970780.1
Subsystem: dTDP-D-forosamine biosynthesis

1. glucose-1-phosphate thymidylyltransferase;dTDP-glucose pyrophosphorylase, EC 2.7.7.24
   alpha-D-glucopyranose 1-phosphate + H+ + dTTP => dTDP-alpha-D-glucose + diphosphate  (system)
   Genes: WP_002883307.1
2. dTDP-glucose 4,6-dehydratase;dTDP-D-glucose 4,6-dehydratase;dTDP-glucose-4,6-dehydratase, EC 4.2.1.46
   dTDP-alpha-D-glucose => dTDP-4-dehydro-6-deoxy-alpha-D-glucopyranose + H2O  (system)
   Genes: WP_040970780.1
Subsystem: dTDP-L-olivose biosynthesis

1. glucose-1-phosphate thymidylyltransferase;dTDP-glucose pyrophosphorylase, EC 2.7.7.24
   alpha-D-glucopyranose 1-phosphate + H+ + dTTP => dTDP-alpha-D-glucose + diphosphate  (system)
   Genes: WP_002883307.1
2. dTDP-glucose 4,6-dehydratase;dTDP-D-glucose 4,6-dehydratase;dTDP-glucose-4,6-dehydratase, EC 4.2.1.46
   dTDP-alpha-D-glucose => dTDP-4-dehydro-6-deoxy-alpha-D-glucopyranose + H2O  (system)
   Genes: WP_040970780.1
Subsystem: dTDP-L-megosamine biosynthesis

1. glucose-1-phosphate thymidylyltransferase;dTDP-glucose pyrophosphorylase, EC 2.7.7.24
   alpha-D-glucopyranose 1-phosphate + H+ + dTTP => dTDP-alpha-D-glucose + diphosphate  (system)
   Genes: WP_002883307.1
2. dTDP-glucose 4,6-dehydratase;dTDP-D-glucose 4,6-dehydratase;dTDP-glucose-4,6-dehydratase, EC 4.2.1.46
   dTDP-alpha-D-glucose => dTDP-4-dehydro-6-deoxy-alpha-D-glucopyranose + H2O  (system)
   Genes: WP_040970780.1
Subsystem: dTDP-beta-L-4-epi-vancosamine biosynthesis

1. glucose-1-phosphate thymidylyltransferase;dTDP-glucose pyrophosphorylase, EC 2.7.7.24
   alpha-D-glucopyranose 1-phosphate + H+ + dTTP => dTDP-alpha-D-glucose + diphosphate  (system)
   Genes: WP_002883307.1
2. dTDP-glucose 4,6-dehydratase;dTDP-D-glucose 4,6-dehydratase;dTDP-glucose-4,6-dehydratase, EC 4.2.1.46
   dTDP-alpha-D-glucose => dTDP-4-dehydro-6-deoxy-alpha-D-glucopyranose + H2O  (system)
   Genes: WP_040970780.1
Subsystem: dTDP-L-rhamnose biosynthesis

1. glucose-1-phosphate thymidylyltransferase;dTDP-glucose pyrophosphorylase, EC 2.7.7.24
   alpha-D-glucopyranose 1-phosphate + H+ + dTTP => dTDP-alpha-D-glucose + diphosphate  (system)
   Genes: WP_002883307.1
2. dTDP-glucose 4,6-dehydratase;dTDP-D-glucose 4,6-dehydratase;dTDP-glucose-4,6-dehydratase, EC 4.2.1.46
   dTDP-alpha-D-glucose => dTDP-4-dehydro-6-deoxy-alpha-D-glucopyranose + H2O  (system)
   Genes: WP_040970780.1
Subsystem: dTDP-D-desosamine biosynthesis

1. glucose-1-phosphate thymidylyltransferase;dTDP-glucose pyrophosphorylase, EC 2.7.7.24
   alpha-D-glucopyranose 1-phosphate + H+ + dTTP => dTDP-alpha-D-glucose + diphosphate  (system)
   Genes: WP_002883307.1
2. dTDP-glucose 4,6-dehydratase;dTDP-D-glucose 4,6-dehydratase;dTDP-glucose-4,6-dehydratase, EC 4.2.1.46
   dTDP-alpha-D-glucose => dTDP-4-dehydro-6-deoxy-alpha-D-glucopyranose + H2O  (system)
   Genes: WP_040970780.1
Subsystem: dTDP-6-deoxy-alpha-D-allose biosynthesis